Escherichia_50 (cgj-tang/MAMBO_MCMC_run): Pyruvate metabolism
Organism: an organism or community that the file does not name
14 reactions and 22 genes.
The model file names no subsystems; reactions are grouped by the subsystem or pathway that their identifiers have in BiGG, VMH, KEGG or MetaCyc, so a group may be only a fragment of its pathway.

- (R)-S-Lactoylglutathione <=> GSH + 2-Oxopropanal in the cytosol_0. S Lactoylglutathione methylglyoxal lyase isomerizing (EC 4.4.1.5), encoded by kb|g.3211.peg.2614.
- H2O + NAD + L-Lactaldehyde <=> NADH + 2 H+ + L-Lactate in the cytosol_0. (S)-lactaldehyde:NAD+ oxidoreductase (EC 1.2.1.-, 1.2.1.21, 1.2.1.22), encoded by kb|g.3211.peg.2913.
- 2 Cytochrome c3+ + L-Lactate <=> Pyruvate + 2 H+ + 2 Cytochrome c2+ in the cytosol_0. (S)-Lactate:ferricytochrome-c 2-oxidoreductase (EC 1.1.2.3), encoded by kb|g.3211.peg.3649.
- Acetyl-CoA + Formate <=> CoA + Pyruvate in the cytosol_0. Acetyl-CoA:formate C-acetyltransferase (EC 2.3.1.54), encoded by ((kb|g.3211.peg.1116) or (kb|g.3211.peg.2924) or (kb|g.3211.peg.424) or (kb|g.3211.peg.1503) or (kb|g.3211.peg.1163)) or ((kb|g.3211.peg.2950) or (kb|g.3211.peg.1405) or (kb|g.3211.peg.1004)).
- 2 Cytochrome c3+ + D-Lactate <=> Pyruvate + 2 H+ + 2 Cytochrome c2+ in the cytosol_0. Lactate ferricytochrome c 2 oxidoreductase (EC 1.1.2.4), encoded by (kb|g.3211.peg.4788) or (kb|g.3211.peg.4193).
- H2O + ATP + Pyruvate => Phosphate + AMP + Phosphoenolpyruvate + H+ in the cytosol_0. ATP:pyruvate,water phosphotransferase (EC 2.7.9.2), encoded by kb|g.3211.peg.2875.
- Phosphate + Oxaloacetate + 2 H+ <=> H2O + CO2 + Phosphoenolpyruvate in the cytosol_0. Orthophosphate:oxaloacetate carboxyl-lyase (phosphorylating) (EC 4.1.1.31), encoded by kb|g.3211.peg.1119.
- NAD + D-Lactate <=> NADH + Pyruvate + H+ in the cytosol_0. Lactate NAD oxidoreductase (EC 1.1.1.28), encoded by (kb|g.3211.peg.4788) or (kb|g.3211.peg.4193).
- H2O + Acetyl-CoA + Glyoxalate => CoA + H+ + L-Malate in the cytosol_0. L-Malate glyoxylate-lyase (CoA-acetylating) (EC 2.3.3.9, 4.1.3.2), encoded by (kb|g.3211.peg.464) or (kb|g.3211.peg.4351).
- NADP + L-Malate => NADPH + CO2 + Pyruvate in the cytosol_0. (S)-Malate:NADP+ oxidoreductase(oxaloacetate-decarboxylating) (EC 1.1.1.40), encoded by kb|g.3211.peg.1318.
- NAD + L-Malate => NADH + CO2 + Pyruvate in the cytosol_0. (S)-Malate:NADP+ oxidoreductase(oxaloacetate-decarboxylating) (EC 1.1.1.38, 1.1.1.39), encoded by kb|g.3211.peg.1793.
- FAD + L-Malate <=> Oxaloacetate + FADH2 in the cytosol_0. (S)-Malate:(acceptor) oxidoreductase (EC 1.1.5.4), encoded by kb|g.3211.peg.1589.
- H2O + (R)-S-Lactoylglutathione => GSH + H+ + D-Lactate in the cytosol_0. S-(2-Hydroxyacyl)glutathione hydrolase (EC 3.1.2.6), encoded by kb|g.3211.peg.4050.
- H2O + Acetylphosphate => Phosphate + Acetate + 2 H+ in the cytosol_0. Acetyl phosphate phosphohydrolase (EC 3.6.1.7), encoded by kb|g.3211.peg.330.